One subsystem of AGORA2 Streptococcus mitis 13 39, a genome-scale metabolic model of Streptococcus mitis 13 39, version 2.01: 9 reactions and 9 genes.

reaction | equation | compartment | EC | gene rule | PMID
acyl-carrier protein synthase | apoprotein + CoA -> acyl carrier protein + H+ + adenosine 3,5-bismonophosphate(4-) | cytosol | 2.7.8.7 | D065_RS17620 | -
2 dehydropantoate 2 reductase | 2-Dehydropantoate + H+ + NADPH <-> NADP+ + (R)-Pantoate | cytosol | 1.1.1.169 | D065_RS18365 or ilvC | -
Pantothenate Kinase | ATP + (R)-Pantothenate -> D-4-Phosphopantothenate + ADP + H+ | cytosol | 2.7.1.33 | 1239793.3.935_7.peg | -
Phosphopantothenate-Cysteine Ligase | D-4-Phosphopantothenate + ATP + L-cysteine -> N-((R)-4-Phosphopantothenoyl)-L-cysteine + AMP + H+ + Diphosphate | cytosol | 6.3.2.-, 6.3.2.5 | D065_RS14175 | -
Phosphopantothenoylcysteine Decarboxylase | N-((R)-4-Phosphopantothenoyl)-L-cysteine + H+ -> CO2 + Pantetheine 4-phosphate | cytosol | 4.1.1.36 | 1239793.3.322.peg or 1239793.3.323.peg | -
Phosphopantetheine Adenylyltransferase (Ec 2.7.7.3) | ATP + H+ + Pantetheine 4-phosphate -> Dephospho-CoA + Diphosphate | cytosol | - | 1239793.3.450_15.peg | -
Dephospho Coenzyme A Kinase | ATP + Dephospho-CoA -> ADP + CoA + H+ | cytosol | 2.7.1.24 | 1239793.3.48_12.peg | -
ATP:Pantothenate 4-Phosphotransferase | ATP + pantetheine <-> ADP + H+ + Pantetheine 4-phosphate | cytosol | 2.7.1.33 | 1239793.3.935_7.peg | -
(R)-4-Phosphopantothenate:L-Cysteine Ligase Ec:6.3.2.5 | D-4-Phosphopantothenate + CTP + L-cysteine -> N-((R)-4-Phosphopantothenoyl)-L-cysteine + CMP + H+ + Diphosphate | cytosol | 6.3.2.5 | 1239793.3.323.peg | -

Subsystem: CoA synthesis